One subsystem of 585528.6 (emmamglass/bacterialvaginosis_interactions), a genome-scale metabolic model of Gardnerella vaginalis ATCC 14018 = JCM 11026: 11 reactions and 6 genes.
The model file names no subsystems; reactions are grouped by the subsystem or pathway that their identifiers have in BiGG, VMH, KEGG or MetaCyc, so a group may be only a fragment of its pathway.
Gene identifiers with a prefix, such as gvg:HMPREF0421_21225, appear to be sequence matches in KEGG and can belong to other species.

- apo-ACP + CoA ⇌ Adenosine 3-5-bisphosphate + ACP in the cytosol. CoA:apo-[acyl-carrier-protein] pantetheinephosphotransferase (EC 2.7.8.-, 2.7.8.7), encoded by gvg:HMPREF0421_21225.
- Pantetheine + ATP ⇌ Phosphopantetheine + ADP + H+ in the cytosol. ATP:pantothenate 4'-phosphotransferase (EC 2.7.1.33, 2.7.1.34), encoded by gvg:HMPREF0421_20922.
- Phosphopantetheine + ATP → Dephospho-CoA + PPi in the cytosol. Pantetheine-Phosphate Adenylyltransferase (EC 2.7.7.3), encoded by gvh:HMPREF9231_0402.
- ATP + Dephospho-CoA → ADP + CoA + H+ in the cytosol. Dephospho-Coa Kinase (EC 2.7.1.24), encoded by gvg:HMPREF0421_20978.
- N-Pantothenoylcysteine + ATP ⇌ (R)-4'-Phosphopantothenoyl-L-cysteine + ADP + H+ in the cytosol. ATP:pantothenate 4'-phosphotransferase (EC 2.7.1.33), encoded by gvg:HMPREF0421_20922.
- 2 Pyruvate + H+ → ALCTT + CO2 in the cytosol. Acetolactate Synthase (EC 2.2.1.6), encoded by gvg:HMPREF0421_20896.
- H2O + Pantetheine ⇌ Cysteamine + PAN in the cytosol. (R)-pantetheine amidohydrolase (EC 3.5.1.92), no gene assigned.
- PAN + ATP ⇌ 4-phosphopantothenate + ADP + H+ in the cytosol. ATP:pantothenate 4'-phosphotransferase (EC 2.7.1.33), encoded by gvg:HMPREF0421_20922.
- H2O + PAN ⇌ beta-Alanine + Pantoate in the cytosol. Pantothenate amidohydrolase (EC 3.5.1.22), no gene assigned.
- Pantoate + NADP ⇌ 2-Dehydropantoate + NADPH + H+ in the cytosol. (R)-Pantoate:NADP+ 2-oxidoreductase (EC 1.1.1.169), encoded by gvg:HMPREF0421_20203.
- H2O + 3-Methyl-2-oxobutanoate + 5-10-Methylenetetrahydrofolate ⇌ Tetrahydrofolate + 2-Dehydropantoate in the cytosol. Dehydropantoate Hydroxymethyltransferase (EC 2.1.2.11), no gene assigned.

Subsystem: Pantothenate and CoA biosynthesis